One subsystem of ecModel_batch (SysBioChalmers/EnzymeConstrained_humanModels), a genome-scale metabolic model of Homo sapiens: 47 reactions and 5 genes.

1. (arm)
   acetyl-[ACP] + malonyl-[ACP] => pmet_HMR_2152  (cytosol)
   Genes: OXSM or FASN

2. (No1)
   pmet_HMR_2152 [cytosol] + 5.0413e-07 prot_Q9NWU1 [extracellular] => [ACP] [cytosol] + acetoacetyl-[ACP] [cytosol] + CO2 [cytosol]
   Genes: OXSM

3. (No1)
   acetoacetyl-[ACP] [cytosol] + H+ [cytosol] + NADPH [cytosol] + 8.0585e-07 prot_P49327 [extracellular] => (R)-3-hydroxybutanoyl-[ACP] [cytosol] + NADP+ [cytosol]
   Genes: FASN

4. (No1)
   (R)-3-hydroxybutanoyl-[ACP] [cytosol] + 6.6138e-11 prot_P49327 [extracellular] => but-2-enoyl-[ACP] [cytosol] + H2O [cytosol]
   Genes: FASN

5. (arm)
   but-2-enoyl-[ACP] + H+ + NADPH => pmet_HMR_2155  (cytosol)
   Genes: PECR or MECR or FASN

6. (No1)
   8.7627e-05 prot_Q9BY49 [extracellular] + pmet_HMR_2155 [cytosol] => butyryl-[ACP] [cytosol] + NADP+ [cytosol]
   Genes: PECR

7. (arm)
   butyryl-[ACP] + malonyl-[ACP] => pmet_HMR_2156  (cytosol)
   Genes: OXSM or FASN

8. (No1)
   5.0413e-07 prot_Q9NWU1 [extracellular] + pmet_HMR_2156 [cytosol] => [ACP] [cytosol] + 3-oxohexanoyl-[ACP] [cytosol] + CO2 [cytosol]
   Genes: OXSM

9. (No1)
   3-oxohexanoyl-[ACP] [cytosol] + H+ [cytosol] + NADPH [cytosol] + 8.0585e-07 prot_P49327 [extracellular] => D-3-hydroxyhexanoyl-[ACP] [cytosol] + NADP+ [cytosol]
   Genes: FASN

10. (No1)
   D-3-hydroxyhexanoyl-[ACP] [cytosol] + 6.6138e-11 prot_P49327 [extracellular] => (2E)-hexenoyl-[ACP] [cytosol] + H2O [cytosol]
   Genes: FASN

11. (No1)
   (2E)-hexenoyl-[ACP] [cytosol] + H+ [cytosol] + NADPH [cytosol] + 8.0585e-07 prot_P49327 [extracellular] => hexanoyl-[ACP] [cytosol] + NADP+ [cytosol]
   Genes: FASN

12. (arm)
   hexanoyl-[ACP] + malonyl-[ACP] => pmet_HMR_2160  (cytosol)
   Genes: OXSM or FASN

13. (No1)
   5.0413e-07 prot_Q9NWU1 [extracellular] + pmet_HMR_2160 [cytosol] => [ACP] [cytosol] + 3-oxooctanoyl-[ACP] [cytosol] + CO2 [cytosol]
   Genes: OXSM

14. (No1)
   3-oxooctanoyl-[ACP] [cytosol] + H+ [cytosol] + NADPH [cytosol] + 8.0585e-07 prot_P49327 [extracellular] => (R)-3-hydroxyoctanoyl-[ACP] [cytosol] + NADP+ [cytosol]
   Genes: FASN

15. (No1)
   (R)-3-hydroxyoctanoyl-[ACP] [cytosol] + 6.6138e-11 prot_P49327 [extracellular] => (2E)-octenoyl-[ACP] [cytosol] + H2O [cytosol]
   Genes: FASN

16. (No1)
   (2E)-octenoyl-[ACP] [cytosol] + H+ [cytosol] + NADPH [cytosol] + 8.0585e-07 prot_P49327 [extracellular] => NADP+ [cytosol] + octanoyl-[ACP] [cytosol]
   Genes: FASN

17. (arm)
   malonyl-[ACP] + octanoyl-[ACP] => pmet_HMR_2164  (cytosol)
   Genes: OXSM or FASN

18. (No1)
   5.0413e-07 prot_Q9NWU1 [extracellular] + pmet_HMR_2164 [cytosol] => [ACP] [cytosol] + 3-oxodecanoyl-[ACP] [cytosol] + CO2 [cytosol]
   Genes: OXSM

19. (No1)
   3-oxodecanoyl-[ACP] [cytosol] + H+ [cytosol] + NADPH [cytosol] + 8.0585e-07 prot_P49327 [extracellular] => (R)-3-hydroxydecanoyl-[ACP] [cytosol] + NADP+ [cytosol]
   Genes: FASN

20. (No1)
   (R)-3-hydroxydecanoyl-[ACP] [cytosol] + 6.6138e-11 prot_P49327 [extracellular] => (2E)-decenoyl-[ACP] [cytosol] + H2O [cytosol]
   Genes: FASN

21. (No1)
   (2E)-decenoyl-[ACP] [cytosol] + H+ [cytosol] + NADPH [cytosol] + 8.0585e-07 prot_P49327 [extracellular] => decanoyl-[ACP] [cytosol] + NADP+ [cytosol]
   Genes: FASN

22. (arm)
   decanoyl-[ACP] + malonyl-[ACP] => pmet_HMR_2168  (cytosol)
   Genes: OXSM or FASN

23. (No1)
   5.0413e-07 prot_Q9NWU1 [extracellular] + pmet_HMR_2168 [cytosol] => [ACP] [cytosol] + 3-oxododecanoyl-[ACP] [cytosol] + CO2 [cytosol]
   Genes: OXSM

24. (No1)
   3-oxododecanoyl-[ACP] [cytosol] + H+ [cytosol] + NADPH [cytosol] + 8.0585e-07 prot_P49327 [extracellular] => D-3-hydroxydodecanoyl-[ACP] [cytosol] + NADP+ [cytosol]
   Genes: FASN

25. (No1)
   D-3-hydroxydodecanoyl-[ACP] [cytosol] + 6.6138e-11 prot_P49327 [extracellular] => (2E)-dodecenoyl-[ACP] [cytosol] + H2O [cytosol]
   Genes: FASN

26. (No1)
   (2E)-dodecenoyl-[ACP] [cytosol] + H+ [cytosol] + NADPH [cytosol] + 8.0585e-07 prot_P49327 [extracellular] => dodecanoyl-[ACP] [cytosol] + NADP+ [cytosol]
   Genes: FASN

27. (arm)
   dodecanoyl-[ACP] + malonyl-[ACP] => pmet_HMR_2173  (cytosol)
   Genes: OXSM or FASN

28. (No1)
   5.0413e-07 prot_Q9NWU1 [extracellular] + pmet_HMR_2173 [cytosol] => [ACP] [cytosol] + 3-oxotetradecanoyl-[ACP] [cytosol] + CO2 [cytosol]
   Genes: OXSM

29. (No1)
   3-oxotetradecanoyl-[ACP] [cytosol] + H+ [cytosol] + NADPH [cytosol] + 8.0585e-07 prot_P49327 [extracellular] => HMA [cytosol] + NADP+ [cytosol]
   Genes: FASN

30. (No1)
   HMA [cytosol] + 6.6138e-11 prot_P49327 [extracellular] => (2E)-tetradecenoyl-[ACP] [cytosol] + H2O [cytosol]
   Genes: FASN

31. (No1)
   (2E)-tetradecenoyl-[ACP] [cytosol] + H+ [cytosol] + NADPH [cytosol] + 8.0585e-07 prot_P49327 [extracellular] => NADP+ [cytosol] + tetradecanoyl-[ACP] [cytosol]
   Genes: FASN

32. (arm)
   malonyl-[ACP] + tetradecanoyl-[ACP] => pmet_HMR_2178  (cytosol)
   Genes: OXSM or FASN

33. (No1)
   5.0413e-07 prot_Q9NWU1 [extracellular] + pmet_HMR_2178 [cytosol] => [ACP] [cytosol] + 3-oxohexadecanoyl-[ACP] [cytosol] + CO2 [cytosol]
   Genes: OXSM

34. (No1)
   3-oxohexadecanoyl-[ACP] [cytosol] + H+ [cytosol] + NADPH [cytosol] + 8.0585e-07 prot_P49327 [extracellular] => (R)-3-hydroxypalmitoyl-[ACP] [cytosol] + NADP+ [cytosol]
   Genes: FASN

35. (No1)
   (R)-3-hydroxypalmitoyl-[ACP] [cytosol] + 6.6138e-11 prot_P49327 [extracellular] => (2E)-hexadecenoyl-[ACP] [cytosol] + H2O [cytosol]
   Genes: FASN

36. (No1)
   (2E)-hexadecenoyl-[ACP] [cytosol] + H+ [cytosol] + NADPH [cytosol] + 8.0585e-07 prot_P49327 [extracellular] => hexadecanoyl-[ACP] [cytosol] + NADP+ [cytosol]
   Genes: FASN

37. (No2)
   6.6138e-11 prot_P49327 [extracellular] + pmet_HMR_2178 [cytosol] => [ACP] [cytosol] + 3-oxohexadecanoyl-[ACP] [cytosol] + CO2 [cytosol]
   Genes: FASN

38. (No2)
   6.6138e-11 prot_P49327 [extracellular] + pmet_HMR_2173 [cytosol] => [ACP] [cytosol] + 3-oxotetradecanoyl-[ACP] [cytosol] + CO2 [cytosol]
   Genes: FASN

39. (No2)
   6.6138e-11 prot_P49327 [extracellular] + pmet_HMR_2168 [cytosol] => [ACP] [cytosol] + 3-oxododecanoyl-[ACP] [cytosol] + CO2 [cytosol]
   Genes: FASN

40. (No2)
   6.6138e-11 prot_P49327 [extracellular] + pmet_HMR_2164 [cytosol] => [ACP] [cytosol] + 3-oxodecanoyl-[ACP] [cytosol] + CO2 [cytosol]
   Genes: FASN

41. (No2)
   6.6138e-11 prot_P49327 [extracellular] + pmet_HMR_2160 [cytosol] => [ACP] [cytosol] + 3-oxooctanoyl-[ACP] [cytosol] + CO2 [cytosol]
   Genes: FASN

42. (No2)
   6.6138e-11 prot_P49327 [extracellular] + pmet_HMR_2156 [cytosol] => [ACP] [cytosol] + 3-oxohexanoyl-[ACP] [cytosol] + CO2 [cytosol]
   Genes: FASN

43. (No2)
   0.0016244 prot_Q9BV79 [extracellular] + pmet_HMR_2155 [cytosol] => butyryl-[ACP] [cytosol] + NADP+ [cytosol]
   Genes: MECR

44. (No3)
   8.0585e-07 prot_P49327 [extracellular] + pmet_HMR_2155 [cytosol] => butyryl-[ACP] [cytosol] + NADP+ [cytosol]
   Genes: FASN

45. (No2)
   pmet_HMR_2152 [cytosol] + 6.6138e-11 prot_P49327 [extracellular] => [ACP] [cytosol] + acetoacetyl-[ACP] [cytosol] + CO2 [cytosol]
   Genes: FASN

46. (No1)
   acetyl-CoA [cytosol] + ATP [cytosol] + HCO3- [cytosol] + 2.354e-05 prot_O00763 [extracellular] => ADP [cytosol] + H+ [cytosol] + malonyl-CoA [cytosol] + Pi [cytosol]
   Genes: ACACB

47. (No1)
   acetyl-CoA [mitochondria] + ATP [mitochondria] + HCO3- [mitochondria] + 2.354e-05 prot_O00763 [extracellular] => ADP [mitochondria] + H+ [mitochondria] + malonyl-CoA [mitochondria] + Pi [mitochondria]
   Genes: ACACB

Subsystem: Fatty acid biosynthesis (even-chain)